One subsystem of AGORA2 Escherichia coli DEC2C, a genome-scale metabolic model of Escherichia coli DEC2C, version 2.01: 44 reactions and 68 genes.

1. 1-Pyrroline-4-hydroxy-2-carboxylate aminohydrolase (decyclizing), EC 3.5.4.22
   1-Pyrroline-4-hydroxy-2-carboxylate + H2O + H+ <-> 2,5-Dioxopentanoate + Ammonium  (cytosol)
   Genes: BF07_RS22435
   MetaNetX MNXR93752

2. 5-deoxyadenosine nuclosidase
   5-Deoxyadenosine + H2O -> 5-deoxyribose + Adenine  (cytosol)

3. Trans-aconitate methyltransferase, EC 2.1.1.144
   trans-Aconitate + S-Adenosyl-L-methionine -> E-3-carboxy-2-pentenedioate 6-methyl ester + S-Adenosyl-L-homocysteine  (cytosol)
   Genes: BF07_RS16675 or WP_001286539.1
   MetaNetX MNXR441

4. S-Adenosyl-L-methionine:[myelin-basic-protein]-arginine N-omega methyltransferase
   S-Adenosyl-L-methionine + [Myeline basic protein] L-arginine <-> S-Adenosyl-L-homocysteine + H+ + [Myeline basic protein] N(omega)-methyl-L-arginine  (cytosol)
   Genes: WP_000095940.1

5. acetylornithine transaminase, EC 2.6.1.11
   N(2)-acetyl-L-ornithine + 2-Oxoglutarate <-> 2-acetamido-5-oxopentanoate + L-glutamate  (cytosol)
   Genes: 868140.3.4612_7.peg
   MetaNetX MNXR30610

6. glutamate 5-kinase, EC 2.7.2.11
   ATP + L-glutamate -> ADP + L-Glutamate 5-phosphate  (cytosol)
   Genes: 868140.3.264.peg
   MetaNetX MNXR32778

7. Glutamate-5-semialdehyde dehydrogenase, reversible, EC 1.2.1.41
   L-Glutamate 5-phosphate + H+ + NADPH <-> L-Glutamate 5-semialdehyde + NADP+ + phosphate  (cytosol)
   Genes: 868140.3.265.peg
   MetaNetX MNXR2454

8. ornithine transacetylase, EC 2.3.1.35
   N(2)-acetyl-L-ornithine + L-glutamate <-> N-acetyl-L-glutamate(2-) + Ornithine  (cytosol)
   Genes: 868140.3.4611_17.peg
   MetaNetX MNXR32051

9. acetylglutamate kinase, EC 2.7.2.8
   N-acetyl-L-glutamate(2-) + ATP -> N-acetyl-L-gamma-glutamyl phosphate(3-) + ADP  (cytosol)
   Genes: (WP_001339391.1 or BF07_RS03340) or (BF07_RS03340 or WP_001339391.1)
   MetaNetX MNXR382

10. L-Arginine:glycine amidinotransferase
   4-Aminobutanoate + L-arginine <-> 4-Guanidinobutanoate + Ornithine  (cytosol)
   Genes: BF07_RS00660 or BF07_RS03400 or BF07_RS20340 or BF07_RS11340

11. 4-Guanidinobutanoate amidinohydrolase
   4-Guanidinobutanoate + H2O <-> 4-Aminobutanoate + Urea  (cytosol)
   Genes: WP_001299008.1 or BF07_RS22710

12. Adenosylmethionine Decarboxylase, EC 4.1.1.50
   S-Adenosyl-L-methionine + H+ -> S-Adenosylmethioninamine + CO2  (cytosol)
   Genes: BF07_RS23745
   Rhea 15984; KEGG R00178; MetaNetX MNXR95455

13. allophanate hydrolase, EC 3.5.1.54
   Allophanate + H2O + 3 H+ -> 2 CO2 + 2 Ammonium  (cytosol)
   Genes: BF07_RS21200 and BF07_RS21195
   MetaNetX MNXR81667

14. amidase, EC 3.5.1.4
   4-Guanidinobutanamide + H2O -> 4-Guanidinobutanoate + Ammonium  (cytosol)
   Genes: BF07_RS23115
   MetaNetX MNXR81677

15. amidase, EC 3.5.1.4
   H2O + 2-Phenylacetamide -> Ammonium + phenylacetate  (cytosol)
   Genes: BF07_RS23115
   MetaNetX MNXR81678

16. amidase, EC 3.5.1.4
   Acetamide + H2O -> Acetate + Ammonium  (cytosol)
   Genes: BF07_RS23115
   MetaNetX MNXR81680

17. amidase, EC 3.5.1.4
   Acrylamide + H2O -> acrylate + Ammonium  (cytosol)
   Genes: BF07_RS23115
   MetaNetX MNXR81681

18. arginine decarboxylase, EC 4.1.1.19
   L-arginine + H+ -> agmatinium(2+) + CO2  (cytosol)
   Genes: BF07_RS02250 or BF07_RS09105 or (WP_001295380.1 or WP_000978629.1)
   MetaNetX MNXR778

19. agmatinase, EC 3.5.3.11
   agmatinium(2+) + H2O -> Putrescine + Urea  (cytosol)
   Genes: BF07_RS09115 or WP_000105562.1
   MetaNetX MNXR558

20. Spermidine:putrescine 4-aminobutyltransferase
   Putrescine + Spermidine <-> trimethylenediaminium + Homospermidine  (cytosol)
   Genes: WP_000197205.1 or BF07_RS03525

21. Putrescine:putrescine 4-aminobutyltransferase (ammonia-forming)
   2 Putrescine <-> Homospermidine + Ammonium  (cytosol)
   Genes: WP_000197205.1 or BF07_RS03525

22. Putrescine Transaminase, EC 2.6.1.29
   2-Oxoglutarate + Putrescine -> 4-Aminobutanal + L-glutamate  (cytosol)
   Genes: BF07_RS07950 or WP_001297164.1
   MetaNetX MNXR32288

23. Arginine racemase
   L-arginine <-> D-arginine  (cytosol)
   Genes: BF07_RS11845 or BF07_RS03990

24. Arginine succinyltransferase, EC 2.3.1.109
   L-arginine + Succinyl-CoA -> CoA + H+ + N2-Succinyl-L-arginine  (cytosol)
   Genes: WP_000989436.1 or BF07_RS15015
   MetaNetX MNXR879

25. Succinylarginine dihydrolase, EC 2.6.1.69
   2 H2O + 2 H+ + N2-Succinyl-L-arginine -> CO2 + 2 Ammonium + N2-Succinyl-L-ornithine  (cytosol)
   Genes: BF07_RS15025 or WP_000994977.1
   MetaNetX MNXR84149

26. Succinylornithine transaminase, EC 2.6.1.81
   2-Oxoglutarate + N2-Succinyl-L-ornithine -> L-glutamate + N2-Succinyl-L-glutamate 5-semialdehyde  (cytosol)
   Genes: BF07_RS15010
   MetaNetX MNXR32423

27. Succinylglutamic semialdehyde dehydrogenase, EC 1.2.1.71
   H2O + NAD+ + N2-Succinyl-L-glutamate 5-semialdehyde -> 2 H+ + NADH + N2-Succinyl-L-glutamate  (cytosol)
   Genes: BF07_RS15020
   MetaNetX MNXR4831

28. Succinylglutamate desuccinylase, EC 3.5.1.96
   H2O + N2-Succinyl-L-glutamate -> L-glutamate + Succinate  (cytosol)
   Genes: (BF07_RS15030 or WP_000368502.1) or (BF07_RS15030 or WP_000368502.1)
   MetaNetX MNXR32394

29. Carbamate kinase
   ATP + CO2 + Ammonium -> ADP + Carbamoyl phosphate + 2 H+  (cytosol)
   Genes: WP_000240548.1 or BF07_RS04110 or WP_000661657.1 or BF07_RS22765 or BF07_RS21900 or WP_000855373.1 or WP_000038009.1

30. N-acetylornithine carbamoyltransferase, EC 2.1.3.9
   N(2)-acetyl-L-ornithine + Carbamoyl phosphate -> N-Acetyl-L-citrulline + phosphate  (cytosol)
   Genes: BF07_RS11335 or BF07_RS09125 or BF07_RS04135 or WP_001088082.1 or WP_000087317.1 or WP_000098604.1
   MetaNetX MNXR8742

31. Creatinine iminohydrolase
   creatinine + H2O + H+ <-> N-Methylhydantoin + Ammonium  (cytosol)
   Genes: WP_001176295.1 or BF07_RS17645

32. L-Erythro-4-Hydroxyglutamate:2-Oxoglutarate Aminotransferase, EC 2.6.1.1
   2-Oxoglutarate + erythro-4-hydroxy-L-glutamate(1-) -> 4-hydroxy-2-oxoglutarate(2-) + L-glutamate  (cytosol)
   Genes: BF07_RS19680 or WP_000462681.1
   MetaNetX MNXR33771

33. 2-dehydro-3-deoxy-phosphogluconate aldolase, EC 4.1.2.14
   4-hydroxy-2-oxoglutarate(2-) <-> glyoxylate + Pyruvate  (cytosol)
   Genes: (BF07_RS14505 and BF07_RS14505) or BF07_RS14505
   MetaNetX MNXR1487

34. gamma-glutamyl-gamma aminobutyric acid dehydrogenase, EC 1.2.1.-
   gamma-glutamyl-gamma-butyraldehyde + H2O + NADP+ <-> gamma-glutamyl-gamma aminobutyric acid + 2 H+ + NADPH  (cytosol)
   Genes: BF07_RS06355 or WP_000799949.1 or WP_001289165.1
   MetaNetX MNXR2598

35. Gamma-glutamyl-gamma aminobutyric acid dehydrogenase, NAD, EC 1.2.1.-
   gamma-glutamyl-gamma-butyraldehyde + H2O + NAD+ <-> gamma-glutamyl-gamma aminobutyric acid + 2 H+ + NADH  (cytosol)
   Genes: BF07_RS06355 or WP_000799949.1 or WP_001289165.1
   MetaNetX MNXR85589

36. methylthioadenosine nucleosidase, EC 3.2.2.16
   5-Methylthioadenosine + H2O -> 5-Methylthio-D-ribose + Adenine  (cytosol)
   Genes: BF07_RS23535 and BF07_RS23535
   MetaNetX MNXR3638

37. L-ProlineNADP+ 5-oxidoreductase, EC 1.5.1.2
   NADP+ + L-proline <-> 1-Pyrroline-5-carboxylate + 2 H+ + NADPH  (cytosol)
   Genes: BF07_RS22570 or WP_001339242.1
   MetaNetX MNXR7299

38. L-ProlineNAD+ 5-Oxidoreductase, EC 1.5.1.2, 1.5.99.8
   NAD+ + L-proline -> 1-Pyrroline-5-carboxylate + 2 H+ + NADH  (cytosol)
   Genes: WP_001339242.1 or BF07_RS22570
   Rhea 14108; KEGG R01248; MetaNetX MNXR102303

39. Proline Dehydrogenase, EC 1.5.-.-, 1.5.99.8
   FAD + L-proline -> 1-Pyrroline-5-carboxylate + FADH2 + H+  (cytosol)
   Genes: BF07_RS19305
   KEGG R10507; MetaNetX MNXR103187

40. Proline dehydrogenase (trans-4-Hydroxy-L-proline), EC 1.5.99.8
   trans-4-hydroxy-L-proline + FAD <-> L-1-Pyrroline-3-hydroxy-5-carboxylate + FADH2 + H+  (cytosol)
   Genes: BF07_RS19305
   MetaNetX MNXR85051

41. Glutathionylspermidine amidase, EC 3.5.1.78
   Glutathionylspermidine + H2O -> Reduced glutathione + Spermidine  (cytosol)
   Genes: BF07_RS08415
   MetaNetX MNXR2822

42. Glutathionylspermidine synthetase, EC 6.3.1.8
   ATP + Reduced glutathione + Spermidine -> ADP + Glutathionylspermidine + H+ + phosphate  (cytosol)
   Genes: BF07_RS08415
   MetaNetX MNXR2823

43. Spermidine acetyltransferase, EC 2.3.1.57
   Acetyl-CoA + Spermidine -> N(1)-acetylspermidinium(2+) + CoA + H+  (cytosol)
   Genes: WP_001138584.1 or BF07_RS16455
   MetaNetX MNXR104491

44. Spermidine acetyltransferase (N8), EC 2.3.1.57, 2.6.1.29
   Acetyl-CoA + Spermidine -> CoA + H+ + N(8)-acetylspermidinium(2+)  (cytosol)
   Genes: BF07_RS16455 or WP_001138584.1
   MetaNetX MNXR104492

Genes: BF07_RS22435, WP_001299008.1, BF07_RS22710, WP_001339391.1, BF07_RS03340, BF07_RS11335, BF07_RS09125, BF07_RS04135, WP_001088082.1, WP_000087317.1, WP_000098604.1, BF07_RS16675, WP_001286539.1, 868140.3.4612_7.peg, BF07_RS23745, BF07_RS09115, WP_000105562.1, BF07_RS21200, BF07_RS21195, BF07_RS23115, BF07_RS00660, BF07_RS03400, BF07_RS20340, BF07_RS11340, BF07_RS02250, BF07_RS09105, WP_001295380.1, WP_000978629.1, BF07_RS11845, BF07_RS03990, WP_000989436.1, BF07_RS15015, WP_000240548.1, BF07_RS04110, WP_000661657.1, BF07_RS22765, BF07_RS21900, WP_000855373.1, WP_000038009.1, WP_001176295.1, BF07_RS17645, BF07_RS14505, BF07_RS19680, WP_000462681.1, 868140.3.265.peg, BF07_RS06355, WP_000799949.1, WP_001289165.1, 868140.3.264.peg, BF07_RS08415, WP_000095940.1, BF07_RS23535, 868140.3.4611_17.peg, BF07_RS22570, WP_001339242.1, BF07_RS19305, WP_000197205.1, BF07_RS03525, BF07_RS07950, WP_001297164.1, BF07_RS15025, WP_000994977.1, BF07_RS15030, WP_000368502.1, BF07_RS15020, BF07_RS15010, WP_001138584.1, BF07_RS16455

Subsystem: Arginine and proline metabolism